One subsystem of AGORA2 Haemophilus influenzae 7P49H1, a genome-scale metabolic model of Haemophilus influenzae 7P49H1, version 2.01: 22 reactions and 20 genes.
Reactions are grouped by the subsystem they have in other AGORA2 strains.

- Acetate + ATP + Coenzyme A → Acetyl-CoA + AMP + Diphosphate in the cytoplasm. Acetyl Coenzyme A Synthetase (EC 6.2.1.1), no gene assigned.
- S-Acetyldihydrolipoamide + Coenzyme A ⇌ Acetyl-CoA + dihydrolipoamide in the cytoplasm. pyruvate dehydrogenase (dihydrolipoamide) reversible (EC 2.3.1.12), encoded by CGSHI7P49H1_RS03345.
- dihydrolipoamide + Nicotinamide adenine dinucleotide → proton + lipoamide + Nicotinamide adenine dinucleotide - reduced in the cytoplasm. pyruvate dehydrogenase (dihydrolipoamide dehydrogenase) (EC 1.8.1.4), encoded by CGSHI7P49H1_RS03340 or CGSHI7P49H1_RS03340.
- D-Glycerate 2-phosphate ⇌ Water + Phosphoenolpyruvate in the cytoplasm. Enolase (EC 4.2.1.11), encoded by 521005.3.230_3.peg.
- ADP + proton + Phosphoenolpyruvate → ATP + Pyruvate in the cytoplasm. Pyruvate Kinase (EC 2.7.1.40), encoded by 521005.3.1347_36.peg.
- L-lactate + Nicotinamide adenine dinucleotide ⇌ proton + Nicotinamide adenine dinucleotide - reduced + Pyruvate in the cytoplasm. L-Lactate Dehydrogenase (EC 1.1.1.27), encoded by CGSHI7P49H1_RS03120.
- ATP + D-Fructose 1-phosphate → ADP + D-Fructose 1,6-bisphosphate + proton in the cytoplasm. fructose-1-phosphate kinase (EC 2.7.1.56), encoded by unknown gene and CGSHI7P49H1_RS04925.
- D-Fructose 1,6-bisphosphate ⇌ Dihydroxyacetone phosphate + Glyceraldehyde 3-phosphate in the cytoplasm. Fructose-Bisphosphate Aldolase (EC 4.1.2.13), encoded by 521005.3.851_5.peg.
- Dihydroxyacetone phosphate ⇌ Glyceraldehyde 3-phosphate in the cytoplasm. Triose-Phosphate Isomerase (EC 5.3.1.1), encoded by 521005.3.1450_45.peg.
- Glyceraldehyde 3-phosphate + Nicotinamide adenine dinucleotide + hydrogenphosphate ⇌ 3-Phospho-D-glyceroyl phosphate + proton + Nicotinamide adenine dinucleotide - reduced in the cytoplasm. Glyceraldehyde-3-Phosphate Dehydrogenase (EC 1.2.1.12, 1.2.1.59), encoded by 521005.3.1161_11.peg.
- 3-Phospho-D-glycerate + ATP ⇌ 3-Phospho-D-glyceroyl phosphate + ADP in the cytoplasm. Phosphoglycerate Kinase (EC 2.7.2.3), encoded by 521005.3.852_30.peg.
- D-Fructose 1,6-bisphosphate + Water → D-Fructose 6-phosphate + hydrogenphosphate in the cytoplasm. Fructose-Bisphosphatase (EC 3.1.3.11), encoded by 521005.3.1476_10.peg or 521005.3.497_8.peg.
- beta-D-glucose 6-phosphate ⇌ D-Fructose 6-phosphate in the cytoplasm. beta-D-Glucose 6-phosphate ketol-isomerase (EC 5.3.1.9), encoded by CGSHI7P49H1_RS02160.
- ATP + D-Fructose 6-phosphate → ADP + D-Fructose 1,6-bisphosphate + proton in the cytoplasm. Phosphofructokinase (EC 2.7.1.11), encoded by 521005.3.279_22.peg.
- D-Glucose 6-phosphate ⇌ D-Fructose 6-phosphate in the cytoplasm. Glucose-6-Phosphate Isomerase (EC 5.3.1.9), encoded by 521005.3.1343_27.peg.
- beta D-glucose ⇌ D-glucose in the cytoplasm. aldose 1-epimerase (glucose), reversible (EC 5.1.3.3), encoded by CGSHI7P49H1_RS08195 or CGSHI7P49H1_RS00310.
- ATP + D-glucose → ADP + D-Glucose 6-phosphate + proton in the cytoplasm. Hexokinase (D-Glucose:ATP) (EC 2.7.1.1, 2.7.1.2), no gene assigned.
- D-Glucose 6-phosphate ⇌ beta-D-glucose 6-phosphate in the cytoplasm. alpha-D-Glucose 6-phosphate ketol-isomerase (EC 5.3.1.9), encoded by CGSHI7P49H1_RS02160.
- D-Glucose 1-phosphate ⇌ D-Glucose 6-phosphate in the cytoplasm. Phosphoglucomutase (EC 5.4.2.2, 5.4.2.5, 5.4.2.8), no gene assigned.
- ATP + D-Glucose 1-phosphate + proton → ADP alpha-D-glucoside(2-) + Diphosphate in the cytoplasm. glucose-1-phosphate adenylyltransferase (EC 2.7.7.27), encoded by unknown gene and CGSHI7P49H1_RS03705.
- ATP + D-Tagatose 6-phosphate → ADP + proton + D-Tagatose 1,6-biphosphate in the cytoplasm. Phosphofructokinase (EC 2.7.1.11), encoded by (CGSHI7P49H1_RS04925 and unknown gene) or CGSHI7P49H1_RS07365.
- D-Glycerate 2-phosphate ⇌ 3-Phospho-D-glycerate in the cytoplasm. Phosphoglycerate Mutase (EC 5.4.2.1, 5.4.2.11, 5.4.2.12), encoded by 521005.3.37_33.peg.

Subsystem: Glycolysis/gluconeogenesis